AGORA2 Escherichia coli DEC14C: Plant polysaccharide degradation
Organism: Escherichia coli DEC14C
7 reactions and 7 genes.

- Apigenin 7-O-beta-D-glucoside + UDP-apiose <=> Apigenin 7-O-[beta-D-apiosyl-(1->2)-beta-D-glucoside] + H+ + UDP in the cytosol. UDP-apiose:apigenin 7-O-beta-D-glucoside 2-O-beta-D-apiofuranosyltransferase, encoded by BD97_RS20730.
- L-arabinose + ATP <=> ADP + beta-L-Arabinose 1-phosphate in the cytosol. ATP:L-arabinose 1-phosphotransferase, encoded by BD97_RS02750 or WP_000144112.1.
- H2O + Melibiose => D-Galactose + D-glucose in the cytosol. a-galactosidase (melibiose) (EC 3.2.1.22), encoded by BD97_RS01445.
- H2O + Stachyose <=> D-Galactose + Raffinose in the cytosol. a-galactosidase (stachyose) (EC 3.2.1.22), encoded by BD97_RS01445.
- H2O + Raffinose => D-Galactose + Sucrose in the cytosol. Raffinose galactohydrolase (EC 3.2.1.22), encoded by BD97_RS01445.
- H2O + Sucrose => D-Fructose + D-glucose in the cytosol. sucrose hydrolyzing enzyme (EC 3.2.1.26), encoded by BD97_RS19050 or WP_000648992.1.
- Benzaldehyde cyanohydrin + Vicianose <=> H2O + (R)-Vicianin in the cytosol. Vicianin hydrolase, encoded by BD97_RS03885.

Genes: BD97_RS20730, BD97_RS02750, WP_000144112.1, BD97_RS01445, BD97_RS19050, WP_000648992.1, BD97_RS03885